Organism: Homo sapiens
Category: Metabolic

Description:
A triglyceride (TG, triacylglycerol, TAG, or triacylglyceride) is an ester derived from glycerol and three fatty acids. Triglycerides are the main constituents of body fat in humans and other animals, as well as vegetable fat. They are also present in the blood to enable the bidirectional transference of adipose fat and blood glucose from the liver, and are a major component of human skin oils. (Wikipedia) De novo biosynthesis of triglycerides is also known as the phosphatidic acid pathway, and it is mainly associated with the liver and adipose tissue. All membrane-localized enzymes are coloured dark green in the image. First, dihydroxyacetone phosphate (or glycerone phosphate) from glycolysis is used by the cytosolic enzyme glycerol-3-phosphate dehydrogenase [NAD(+)] to synthesize sn-glycerol 3-phosphate. Second, the mitochondrial outer membrane enzyme glycerol-3-phosphate acyltransferase esterifies an acyl-group to the sn-1 position of sn-glycerol 3-phosphate to form 1-acyl-sn-glycerol 3-phosphate (lysophosphatidic acid or LPA). The next three steps are localized to the endoplasmic reticulum membrane. The enzyme 1-acyl-sn-glycerol-3-phosphate acyltransferase converts LPA into phosphatidic acid (1,2-diacyl-sn-glycerol 3-phosphate) by esterifying an acyl-group to the sn-2 position of the glycerol backbone. Next, magnesium-dependent phosphatidate phosphatase catalyzes the conversion of phosphatidic acid into diacylglycerol. Last, the enzyme diacylglycerol O-acyltransferase synthesizes triacylglycerol from diacylglycerol and a fatty acyl-CoA.

Reactions and transport:
1. NADH + Dihydroxyacetone phosphate + Hydrogen Ion => NAD + Glycerol 3-phosphate; catalysed by Glycerol-3-phosphate dehydrogenase [NAD(+)], cytoplasmic (GPD1)
2. Heneicosanoyl-CoA + Glycerol 3-phosphate => Coenzyme A + LPA(21:0/0:0); catalysed by Glycerol-3-phosphate acyltransferase 1, mitochondrial (GPAM)
3. Heneicosanoyl-CoA + LPA(21:0/0:0) => Coenzyme A + PA(21:0/21:0); catalysed by 1-acyl-sn-glycerol-3-phosphate acyltransferase alpha (AGPAT1)
4. Water + PA(21:0/21:0) => Phosphate + DG(21:0/21:0/0:0); catalysed by Phosphatidate phosphatase LPIN1 (LPIN1)
5. Anteisopentacosanoyl-CoA + DG(21:0/21:0/0:0) => Coenzyme A + TG(21:0/21:0/a-25:0); catalysed by Diacylglycerol O-acyltransferase 1 (DGAT1)

Linked pathways:
Glycolysis via Dihydroxyacetone phosphate

Proteins:
Glycerol-3-phosphate acyltransferase 1, mitochondrial (GPAM, Q9HCL2); Glycerol-3-phosphate dehydrogenase [NAD(+)], cytoplasmic (GPD1, P21695); 1-acyl-sn-glycerol-3-phosphate acyltransferase alpha (AGPAT1, Q99943); Diacylglycerol O-acyltransferase 1 (DGAT1, O75907); Phosphatidate phosphatase LPIN1 (LPIN1, Q14693)

Metabolites:
Anteisopentacosanoyl-CoA; Coenzyme A; DG(21:0/21:0/0:0); Dihydroxyacetone phosphate; Glycerol 3-phosphate; Heneicosanoyl-CoA; Hydrogen Ion; LPA(21:0/0:0); NAD; NADH; PA(21:0/21:0); Phosphate; TG(21:0/21:0/a-25:0); Water

References:
PMID 18238778, PMID 21873652, PMID 16214399, PMID 8944226, PMID 24549054, PMID 7772607, PMID 14702039, PMID 17974005

Pathway: De Novo Triacylglycerol Biosynthesis TG(21:0/21:0/a-25:0) (SMP0035471, PW036373)